Pyrimidine metabolism - Acinetobacter baumannii SDF
KEGG pathway abm00240
Organism: Acinetobacter baumannii SDF (Prokaryotes > Bacteria > other Gammaproteobacteria > Acinetobacter)
Genes are placed on KEGG's reference pathway by orthology. The organism may not use every step.
Class: Metabolism > Nucleotide metabolism

## Pyrimidine deoxyribonucleotide biosynthesis, UDP => dTTP (module M00938, complete in this genome)
(1) UDP => dUDP. dUDP + Thioredoxin disulfide + H2O <=> Thioredoxin + UDP (R02018, EC 1.17.4.1). Catalysed by ribonucleoside-diphosphate reductase alpha chain: nrdA (ABSDF2721); ribonucleoside-diphosphate reductase beta chain: nrdB (ABSDF2723).
(2) dUDP <=> dUTP. ATP + dUDP <=> ADP + dUTP (R02331, EC 2.7.4.6). Catalysed by nucleoside-diphosphate kinase: ndk (ABSDF3006).
(3) dUTP => dUMP. dUTP + H2O <=> dUMP + Diphosphate (R02100, EC 3.6.1.23). Catalysed by dUTP diphosphatase: dut (ABSDF2550).
(4) dUMP => dTMP. dUMP + 5,10-Methylenetetrahydrofolate <=> Dihydrofolate + dTMP (R02101, EC 2.1.1.45). Catalysed by thymidylate synthase: thyA (ABSDF3052), ABSDF3326.
(5) dTMP => dTDP. ATP + dTMP <=> ADP + dTDP (R02094, EC 2.7.4.9). Catalysed by dTMP kinase: tmk (ABSDF0943).
(6) dTDP <=> dTTP. ATP + dTDP <=> ADP + dTTP (R02093, EC 2.7.4.6). Catalysed by nucleoside-diphosphate kinase: ndk.

## Pyrimidine ribonucleotide biosynthesis, UMP => UDP/UTP,CDP/CTP (module M00052, complete in this genome)
(1) UMP <=> UDP. ATP + UMP <=> ADP + UDP (R00158, EC 2.7.4.22). Catalysed by uridylate kinase: pyrH (ABSDF1680).
(2) UDP <=> UTP. ATP + UDP <=> ADP + UTP (R00156, EC 2.7.4.6). Catalysed by nucleoside-diphosphate kinase: ndk.
(3) UTP => CTP. ATP + UTP + Ammonia <=> ADP + Orthophosphate + CTP (R00571, EC 6.3.4.2). Catalysed by CTP synthase: pyrG (ABSDF2034). Alternatively: ATP + UTP + L-Glutamine + H2O <=> ADP + Orthophosphate + CTP + L-Glutamate (R00573, EC 6.3.4.2). Catalysed by CTP synthase: pyrG.
(4) CTP <=> CDP. ATP + CDP <=> ADP + CTP (R00570, EC 2.7.4.6). Catalysed by nucleoside-diphosphate kinase: ndk.

## Deoxyribonucleotide biosynthesis, ADP/GDP/CDP/UDP => dATP/dGTP/dCTP/dUTP (module M00053, complete in this genome)
(1) ADP => dADP. dADP + Thioredoxin disulfide + H2O <=> Thioredoxin + ADP (R02017, EC 1.17.4.1). Catalysed by ribonucleoside-diphosphate reductase alpha chain: nrdA; ribonucleoside-diphosphate reductase beta chain: nrdB.
(2) dADP => dATP. ATP + dADP <=> ADP + dATP (R01137, EC 2.7.4.6). Catalysed by nucleoside-diphosphate kinase: ndk.
(3) New starting compound: GDP => dGDP. dGDP + Thioredoxin disulfide + H2O <=> GDP + Thioredoxin (R02019, EC 1.17.4.1). Catalysed by ribonucleoside-diphosphate reductase alpha chain: nrdA; ribonucleoside-diphosphate reductase beta chain: nrdB.
(4) dGDP => dGTP. ATP + dGDP <=> ADP + dGTP (R01857, EC 2.7.4.6). Catalysed by nucleoside-diphosphate kinase: ndk.
(5) New starting compound: CDP => dCDP. dCDP + Thioredoxin disulfide + H2O <=> Thioredoxin + CDP (R02024, EC 1.17.4.1). Catalysed by ribonucleoside-diphosphate reductase alpha chain: nrdA; ribonucleoside-diphosphate reductase beta chain: nrdB.
(6) dCDP <=> dCTP. ATP + dCDP <=> ADP + dCTP (R02326, EC 2.7.4.6). Catalysed by nucleoside-diphosphate kinase: ndk.
(7) New starting compound: UDP => dUDP. Reaction R02018 (nrdA, nrdB), as in step 1 of module M00938.
(8) dUDP <=> dUTP. Reaction R02331 (ndk), as in step 2 of module M00938.

## De novo pyrimidine biosynthesis, glutamine (+ PRPP) => UMP (module M00051, partly present)
(1) L-Glutamine => Carbamoyl phosphate. 2 ATP + L-Glutamine + HCO3- + H2O <=> 2 ADP + Orthophosphate + L-Glutamate + Carbamoyl phosphate (R00575, EC 6.3.5.5). Catalysed by carbamoyl-phosphate synthase large subunit: carB (ABSDF0789); carbamoyl-phosphate synthase small subunit: carA (ABSDF0790).
(2) Carbamoyl phosphate => N-Carbamoyl-L-aspartate. Carbamoyl phosphate + L-Aspartate <=> Orthophosphate + N-Carbamoyl-L-aspartate (R01397, EC 2.1.3.2). Catalysed by aspartate carbamoyltransferase catalytic subunit: pyrB (ABSDF1477).
(3) N-Carbamoyl-L-aspartate <=> (S)-Dihydroorotate. (S)-Dihydroorotate + H2O <=> N-Carbamoyl-L-aspartate (R01993, EC 3.5.2.3). Catalysed by dihydroorotase: pyrX (ABSDF1478), pyrC (ABSDF1373).
(4) (S)-Dihydroorotate <=> Orotate. (S)-Dihydroorotate + Quinone <=> Orotate + Hydroquinone (R01868, EC 1.3.5.2). Catalysed by dihydroorotate dehydrogenase: pyrD (ABSDF1275).
(5) Orotate + 5-Phospho-alpha-D-ribose 1-diphosphate <=> Orotidine 5'-phosphate. Orotidine 5'-phosphate + Diphosphate <=> Orotate + 5-Phospho-alpha-D-ribose 1-diphosphate (R01870, EC 2.4.2.10). Catalysed by orotate phosphoribosyltransferase: pyrE (ABSDF3480).
(6) Orotidine 5'-phosphate => UMP. Orotidine 5'-phosphate <=> UMP + CO2 (R00965, EC 4.1.1.23). Catalysed by orotidine-5'-phosphate decarboxylase: pyrF (ABSDF1741).

## Further reactions
* Uracil => (Z)-3-Ureidoacrylate peracid. Uracil + Reduced FMN + Oxygen <=> (Z)-3-Ureidoacrylate peracid + FMN (R09936, EC 1.14.99.46). Catalysed by flavin reductase: ABSDF2727.
* 3-Oxopropanoate => 3-Hydroxypropanoate. 3-Hydroxypropanoate + NADP+ <=> 3-Oxopropanoate + NADPH + H+ (R09289, EC 1.1.1.-). Catalysed by 3-hydroxy acid dehydrogenase / malonic semialdehyde reductase: ABSDF0960.
* Uracil => UMP. UMP + Diphosphate <=> Uracil + 5-Phospho-alpha-D-ribose 1-diphosphate (R00966, EC 2.4.2.9). Catalysed by uracil phosphoribosyltransferase: upp (ABSDF2701).
* UMP => Uridine. UMP + H2O <=> Uridine + Orthophosphate (R00963, EC 3.1.3.5). Catalysed by 5'-nucleotidase: conserved hypothetical protein (ABSDF1976); 5'/3'-nucleotidase: surE (ABSDF1130).
* Uridine <=> Uracil. Uridine + Orthophosphate <=> Uracil + alpha-D-Ribose 1-phosphate (R01876, EC 2.4.2.2). Catalysed by purine/pyrimidine-nucleoside phosphorylase: ABSDF3198.
* dUMP => dUDP. ATP + dUMP <=> ADP + dUDP (R02098, EC 2.7.4.9). Catalysed by dTMP kinase: tmk.
* dUMP => Deoxyuridine. dUMP + H2O <=> Deoxyuridine + Orthophosphate (R02102, EC 3.1.3.5). Catalysed by 5'-nucleotidase: conserved hypothetical protein; 5'/3'-nucleotidase: surE.
* dTMP => Thymidine. dTMP + H2O <=> Thymidine + Orthophosphate (R01569, EC 3.1.3.5). Catalysed by 5'-nucleotidase: conserved hypothetical protein; 5'/3'-nucleotidase: surE.
* Thymidine <=> Thymine + 2-Deoxy-D-ribose 1-phosphate. Thymidine + Orthophosphate <=> Thymine + 2-Deoxy-D-ribose 1-phosphate (R01570, EC 2.4.2.2). Catalysed by purine/pyrimidine-nucleoside phosphorylase: ABSDF3198.
* dTTP => dTMP. dTTP + H2O <=> dTMP + Diphosphate (R11323, EC 3.6.1.9, 3.6.1.-). Catalysed by nucleoside triphosphate diphosphatase: ABSDF2937; nucleoside triphosphate pyrophosphatase: ABSDF0683.
* UTP => UMP. UTP + H2O <=> UMP + Diphosphate (R00662, EC 3.6.1.9, 3.6.1.-). Catalysed by nucleoside triphosphate diphosphatase: ABSDF2937; nucleoside triphosphate pyrophosphatase: ABSDF0683.
* CTP => CMP. CTP + H2O <=> CMP + Diphosphate (R00515, EC 3.6.1.9, 3.6.1.-). Catalysed by nucleoside triphosphate diphosphatase: ABSDF2937; nucleoside triphosphate pyrophosphatase: ABSDF0683.
* Cytosine <=> Cytidine. Cytidine + Orthophosphate <=> Cytosine + alpha-D-Ribose 1-phosphate (R02296, EC 2.4.2.2). Catalysed by purine/pyrimidine-nucleoside phosphorylase: ABSDF3198.
* CMP => Cytidine. CMP + H2O <=> Cytidine + Orthophosphate (R00511, EC 3.1.3.5). Catalysed by 5'-nucleotidase: conserved hypothetical protein; 5'/3'-nucleotidase: surE.
* CMP <=> CDP. ATP + CMP <=> ADP + CDP (R00512, EC 2.7.4.25). Catalysed by CMP/dCMP kinase: cmk (ABSDF1737).
* dCMP => Deoxycytidine. dCMP + H2O <=> Deoxycytidine + Orthophosphate (R01664, EC 3.1.3.5). Catalysed by 5'-nucleotidase: conserved hypothetical protein; 5'/3'-nucleotidase: surE.
* dCMP <=> dCDP. ATP + dCMP <=> ADP + dCDP (R01665, EC 2.7.4.25). Catalysed by CMP/dCMP kinase: cmk.
* 2'-Deoxy-5-hydroxymethylcytidine-5'-diphosphate => 2'-Deoxy-5-hydroxymethylcytidine-5'-triphosphate. 2'-Deoxy-5-hydroxymethylcytidine-5'-diphosphate + ATP <=> 2'-Deoxy-5-hydroxymethylcytidine-5'-triphosphate + ADP (R00139, EC 2.7.4.6). Catalysed by nucleoside-diphosphate kinase: ndk.
* dCTP => dUTP. dCTP + H2O <=> dUTP + Ammonia (R02325, EC 3.5.4.13). Catalysed by dCTP deaminase: dcd (ABSDF2679).
* 3'-UMP => Uridine. 3'-UMP + H2O <=> Uridine + Orthophosphate (R01877, EC 3.1.3.6). Catalysed by 5'/3'-nucleotidase: surE.
* 3'-CMP => Cytidine. 3'-CMP + H2O <=> Cytidine + Orthophosphate (R02370, EC 3.1.3.6). Catalysed by 5'/3'-nucleotidase: surE.

## Modules complete in this genome
* Pyrimidine ribonucleotide biosynthesis, UMP => UDP/UTP,CDP/CTP (M00052)
* Deoxyribonucleotide biosynthesis, ADP/GDP/CDP/UDP => dATP/dGTP/dCTP/dUTP (M00053)
* Pyrimidine deoxyribonucleotide biosynthesis, UDP => dTTP (M00938)
